One subsystem of AGORA2 Lactobacillus delbrueckii ZN7a 9, a genome-scale metabolic model of Lactobacillus delbrueckii ZN7a 9, version 2.01: 11 reactions and 11 genes.
Reactions are grouped by the subsystem they have in other AGORA2 strains.

reaction | equation | compartment | EC | gene rule | PMID
aspartate kinase, irreversible | L-aspartate + ATP -> 4-Phospho-L-aspartate + ADP | cytoplasm | - | 1217420.3.1652.peg or 1217420.3.172.peg | -
aspartate-semialdehyde dehydrogenase | L-Aspartate 4-semialdehyde + Nicotinamide adenine dinucleotide phosphate + hydrogenphosphate <-> 4-Phospho-L-aspartate + proton + Nicotinamide adenine dinucleotide phosphate - reduced | cytoplasm | 1.2.1.11 | 1217420.3.171_2.peg | -
Glycine Hydroxymethyltransferase, Reversible | L-serine + 5,6,7,8-Tetrahydrofolate <-> Glycine + Water + 5,10-Methylenetetrahydrofolate | cytoplasm | 2.1.2.1 | - | -
glycerate dehydrogenase | proton + 3-hydroxypyruvate + Nicotinamide adenine dinucleotide - reduced <-> D-glycerate + Nicotinamide adenine dinucleotide | cytoplasm | 1.1.1.29 | B506_RS05055 | -
Glycerate dehydrogenase (NADP) | proton + 3-hydroxypyruvate + Nicotinamide adenine dinucleotide phosphate - reduced <-> D-glycerate + Nicotinamide adenine dinucleotide phosphate | cytoplasm | 1.1.1.79, 1.1.1.81 | B506_RS05055 | -
homoserine dehydrogenase (NADH) | L-homoserine + Nicotinamide adenine dinucleotide <-> L-Aspartate 4-semialdehyde + proton + Nicotinamide adenine dinucleotide - reduced | cytoplasm | 1.1.1.3 | 1217420.3.173.peg | -
homoserine dehydrogenase (NADPH) | L-homoserine + Nicotinamide adenine dinucleotide phosphate <-> L-Aspartate 4-semialdehyde + proton + Nicotinamide adenine dinucleotide phosphate - reduced | cytoplasm | 1.1.1.3 | 1217420.3.173.peg | -
homoserine kinase | ATP + L-homoserine -> ADP + proton + O-phosphonato-L-homoserine(2-) | cytoplasm | 2.7.1.39 | 1217420.3.879_6.peg | -
Threonine Synthase | Water + O-phosphonato-L-homoserine(2-) -> hydrogenphosphate + L-threonine | cytoplasm | 4.2.3.1 | 1217420.3.878.peg | -
3-Phospho-D-glycerateNAD+ 2-oxidoreductase | 3-Phospho-D-glycerate + Nicotinamide adenine dinucleotide <-> 3-phosphonatooxypyruvate(3-) + proton + Nicotinamide adenine dinucleotide - reduced | cytoplasm | 1.1.1.95 | 1217420.3.737.peg or 1217420.3.974.peg or 1217420.3.975.peg | -
Phosphoserine Transaminase | 3-phosphonatooxypyruvate(3-) + L-glutamate -> 2-Oxoglutarate + O-Phospho-L-serine | cytoplasm | 2.6.1.52 | 1217420.3.976_2.peg | -

Genes: 1217420.3.171_2.peg, 1217420.3.1652.peg, 1217420.3.172.peg, B506_RS05055, 1217420.3.173.peg, 1217420.3.879_6.peg, 1217420.3.737.peg, 1217420.3.974.peg, 1217420.3.975.peg, 1217420.3.976_2.peg, 1217420.3.878.peg

Subsystem: Glycine, serine, alanine, and threonine metabolism